iMF721 4 April 2014 (combogenomics/PhTAC125_metabolic_reconstruction): Ubiquinone and other terpenoid-quinone biosynthesis
Organism: an organism or community that the file does not name
14 reactions and 12 genes.
The model file names no subsystems; reactions are grouped by the subsystem or pathway that their identifiers have in BiGG, VMH, KEGG or MetaCyc, so a group may be only a fragment of its pathway.

reaction | equation | compartment | EC | gene rule | PMID
chorismate pyruvate-lyase (4-hydroxybenzoate-forming) | Pyruvate + 4-Hydroxybenzoate <-> Chorismate | cytosol | 4.1.3.40 | PSHAa2311 | -
Chorismate hydroxymutase | Chorismate <-> Isochorismate | cytosol | 5.4.4.2 | AUTOCOMPLETION | -
L-Tyrosine:2-oxoglutarate aminotransferase | 2-Oxoglutarate + L-Tyrosine <-> L-Glutamate + p-hydroxyphenylpyruvate | cytosol | 2.6.1.1, 2.6.1.9 | PSHAb0492 | -
rxn03397 | S-Adenosyl-L-methionine + 2-Octaprenyl-6-methoxy-1,4-benzoquinone -> S-Adenosyl-homocysteine + H+ + 2-Octaprenyl-3-methyl-6-methoxy-1,4-benzoquinone | cytosol | 2.1.1.- | PSHAa2926 | -
2-octaprenyl-6-hydroxyphenol methylase | S-Adenosyl-L-methionine + 2-Octaprenyl-6-hydroxyphenol <-> S-Adenosyl-homocysteine + H+ + 2-Octaprenyl-6-methoxyphenol | cytosol | 2.1.1.64 | PSHAa1420 | -
3-demethylubiquinone-9 3-o-methyltransferase | S-Adenosyl-L-methionine + 2-Octaprenyl-3-methyl-5-hydroxy-6-methoxy-1,4-benzoquinone <-> S-Adenosyl-homocysteine + Ubiquinone-8 | cytosol | 2.1.1.64 | PSHAa1420 | -
2-Octaprenyl-3-methyl-6-methoxy-1,4-benzoquinone ,NADPH2:oxygen | NADPH + O2 + 2-Octaprenyl-3-methyl-6-methoxy-1,4-benzoquinone -> H2O + NADP + 2-Octaprenyl-3-methyl-5-hydroxy-6-methoxy-1,4-benzoquinone | cytosol | 1.14.13.- | (PSHAa1047) or (PSHAa0564) | -
Hydroxybenzoate octaprenyltransferase | 4-Hydroxybenzoate + Farnesylfarnesylgeraniol <-> PPi + 3-Octaprenyl-4-hydroxybenzoate | cytosol | 2.5.1.- | PSHAa2310 | -
Octaprenyl-hydroxybenzoate decarboxylase | H+ + 3-Octaprenyl-4-hydroxybenzoate -> CO2 + 2-Octaprenylphenol | cytosol | 4.1.1.- | (PSHAa2298) or (PSHAa0105) | -
rxn03394 | NADPH + O2 + H+ + 2-Octaprenylphenol -> H2O + NADP + 2-Octaprenyl-6-hydroxyphenol | cytosol | 1.14.13.- | PSHAa2928 | -
O-succinylbenzoate-CoA synthase | SHCHC -> H2O + Succinylbenzoate | cytosol | 4.2.1.- | AUTOCOMPLETION | -
O-Succinylbenzoate:CoA ligase (AMP-forming) | ATP + CoA + H+ + Succinylbenzoate -> PPi + AMP + Succinylbenzoyl-CoA | cytosol | 6.2.1.26 | AUTOCOMPLETION | -
1-4-Dihydroxy-2-naphthoate + Phytyl diphosphate => CO2 + PPi + H+ + Demethylphylloquinone | 1-4-Dihydroxy-2-naphthoate + Phytyl diphosphate <-> CO2 + PPi + H+ + Demethylphylloquinone | cytosol | 2.5.1.- | GapFill | -
rxn04674 | S-Adenosyl-L-methionine + Demethylphylloquinone -> S-Adenosyl-homocysteine + H+ + Vitamin K1 | cytosol | 2.1.1.- | PSHAa2926 | -